Cardiolipin Biosynthesis CL(a-13:0/i-14:0/a-21:0/22:0) (PW397958)

Organism: Homo sapiens
Category: Metabolic

Description:
Cardiolipin (CL) is an important component of the inner mitochondrial membrane where it constitutes about 20% of the total lipid composition. It is essential for the optimal function of numerous enzymes that are involved in mitochondrial energy metabolism (Wikipedia). Cardiolipin biosynthesis occurs mainly in the mitochondria, but there also exists an alternative synthesis route for CDP-diacylglycerol that takes place in the endoplasmic reticulum. This second route may supplement this pathway. All membrane-localized enzymes are coloured dark green in the image. First, dihydroxyacetone phosphate (or glycerone phosphate) from glycolysis is used by the cytosolic enzyme glycerol-3-phosphate dehydrogenase [NAD(+)] to synthesize sn-glycerol 3-phosphate. Second, the mitochondrial outer membrane enzyme glycerol-3-phosphate acyltransferase esterifies an acyl-group to the sn-1 position of sn-glycerol 3-phosphate to form 1-acyl-sn-glycerol 3-phosphate (lysophosphatidic acid or LPA). Third, the enzyme 1-acyl-sn-glycerol-3-phosphate acyltransferase converts LPA into phosphatidic acid (PA or 1,2-diacyl-sn-glycerol 3-phosphate) by esterifying an acyl-group to the sn-2 position of the glycerol backbone. PA is then transferred to the inner mitochondrial membrane to continue cardiolipin synthesis. Fourth, magnesium-dependent phosphatidate cytidylyltransferase catalyzes the conversion of PA into CDP-diacylglycerol. Fifth, CDP-diacylglycerol--glycerol-3-phosphate 3-phosphatidyltransferase synthesizes phosphatidylglycerophosphate (PGP). Sixth, phosphatidylglycerophosphatase and protein-tyrosine phosphatase dephosphorylates PGP to form phosphatidylglycerol (PG). Last, cardiolipin synthase catalyzes the synthesis of cardiolipin by transferring a phosphatidyl group from a second CDP-diacylglycerol to PG. It requires a divalent metal cation cofactor.

Reactions among these elements:
1. Dihydroxyacetone phosphate + NADH => Glycerol 3-phosphate + NAD; catalysed by Glycerol-3-phosphate dehydrogenase [NAD(+)], cytoplasmic (GPD1)
2. Anteisotridecanoyl-CoA + Glycerol 3-phosphate => Coenzyme A + LysoPA(a-13:0/0:0); catalysed by Glycerol-3-phosphate acyltransferase (GPAM)
3. LysoPA(a-13:0/0:0) + Isotetradecanoyl-CoA => PA(a-13:0/i-14:0) + Coenzyme A; catalysed by 1-Acyl-sn-glycerol-3-phosphate acyltransferase epsilon (AGPAT5)
4. Cytidine triphosphate + PA(a-13:0/i-14:0) => Pyrophosphate + CDP-DG(a-13:0/i-14:0); catalysed by Phosphatidate cytidylyltransferase 2 (CDS2)
5. CDP-DG(a-13:0/i-14:0) + Glycerol 3-phosphate => PGP(a-13:0/i-14:0) + Cytidine monophosphate; catalysed by CDP-diacylglycerol--glycerol-3-phosphate 3-phosphatidyltransferase, mitochondrial (PGS1)

Proteins:
Glycerol-3-phosphate dehydrogenase [NAD(+)], cytoplasmic (GPD1, P21695); 1-Acyl-sn-glycerol-3-phosphate acyltransferase epsilon (AGPAT5, Q9NUQ2); Phosphatidate cytidylyltransferase 2 (CDS2, O95674); CDP-diacylglycerol--glycerol-3-phosphate 3-phosphatidyltransferase, mitochondrial (PGS1, Q32NB8); Phosphatidylglycerophosphatase and protein-tyrosine phosphatase 1 (PTPMT1, Q8WUK0); Cardiolipin synthase (CRLS1, Q9UJA2); Glycerol-3-phosphate acyltransferase

Genes in the diagram:
GPAM

Metabolites:
Anteisotridecanoyl-CoA; CDP-DG(a-13:0/i-14:0); Coenzyme A; Cytidine monophosphate; Cytidine triphosphate; Dihydroxyacetone phosphate; Glycerol 3-phosphate; Hydrogen Ion; Isotetradecanoyl-CoA; LysoPA(a-13:0/0:0); NAD; NADH; PA(a-13:0/i-14:0); PG(16:0/16:0); PGP(a-13:0/i-14:0); Phosphate; Pyrophosphate; Water

References:
PMID 16678169, PMID 21173190, PMID 22409430, PMID 16460752